Organism: Morganella morganii
Category: Metabolite Pathway / Metabolic
Propagated by homology from SMP0653534

Description
The metabolism of 1-Acyl-sn-glycero-3-phosphoethanolamine compounds represents a tightly coordinated sequence of biosynthetic and degradative processes that connect lipid metabolism with central carbon pathways such as glycolysis. The pathway typically begins with the formation of glycerol 3-phosphate, generated through the NADPH-dependent reduction of dihydroxyacetone phosphate (DHAP) by glycerol-3-phosphate dehydrogenase, linking the lipid pathway to glycolytic intermediates. This glycerol 3-phosphate then serves as a foundational scaffold for phospholipid biosynthesis. In the first acylation step, glycerol-3-phosphate acyltransferase transfers an acyl group from a corresponding acyl-CoA (such as lauroyl-, myristoyl-, or palmitoyl-CoA) to the sn-1 position, producing a lysophosphatidic acid (LysoPA) species. A second acyl chain, typically unsaturated, is added at the sn-2 position by 1-acylglycerol-3-phosphate O-acyltransferase, forming a fully acylated phosphatidic acid (PA). This PA is then activated by CDP-diglyceride synthetase using cytidine triphosphate (CTP) to yield CDP-diacylglycerol (CDP-DG), a key intermediate in the biosynthesis of phospholipids. Through the action of phosphatidylserine synthase, L-serine is incorporated to form phosphatidylserine (PS), which is subsequently decarboxylated by phosphatidylserine decarboxylase to produce phosphatidylethanolamine (PE). This PE can then undergo N-acylation of its ethanolamine headgroup, catalyzed by phospholipase A1, which transfers an additional acyl group (often saturated) from an acyl-CoA to form 1-Acyl-sn-glycero-3-phosphoethanolamine (N-acyl-PE). At this point, the N-acyl-PE molecule may function as a membrane-associated signaling or structural lipid. However, it can also be routed back into central metabolism. Glycerophosphoryl diester phosphodiesterase hydrolyzes the compound to yield 1-acyl-sn-glycerol 3-phosphate, ethanolamine, and a proton. The liberated ethanolamine is further catabolized by ethanolamine ammonia-lyase, which converts it into acetaldehyde and ammonia. Acetaldehyde is then oxidized by acetaldehyde dehydrogenase in the presence of NAD⁺ and Coenzyme A to form acetyl-CoA, a core metabolic intermediate that feeds directly into the TCA cycle or glycolysis via the acetyl-CoA.

Pathway: 2-Acyl-sn-glycero-3-phosphoglycerol (N-C14:1) metabolism (SMP0698720)